Biotin metabolism in Campylobacter jejuni subsp jejuni 2008 894
Subsystem of AGORA2 Campylobacter jejuni subsp jejuni 2008 894, a genome-scale metabolic model of Campylobacter jejuni subsp jejuni 2008 894, version 2.01. It holds 17 reactions and 7 genes.

1. 8-amino-7-oxononanoate synthase, EC 2.3.1.47
   L-alanine + proton + Pimeloyl-CoA <-> 8-Amino-7-oxononanoate + Carbon dioxide + Coenzyme A  (cytosol)
   MetaNetX MNXR733

2. adenosylmethionine-8-amino-7-oxononanoate transaminase, EC 2.6.1.62
   8-Amino-7-oxononanoate + S-Adenosyl-L-methionine <-> S-Adenosyl-4-methylthio-2-oxobutanoate + 7,8-Diaminononanoate  (cytosol)
   Genes: 889251.3.1079.peg
   MetaNetX MNXR700

3. dethiobiotin synthase, EC 6.3.3.3
   ATP + Carbon dioxide + 7,8-Diaminononanoate -> ADP + Dethiobiotin + 3 proton + hydrogenphosphate  (cytosol)
   Genes: 889251.3.1078.peg
   MetaNetX MNXR1455

4. Biotin synthase, EC 2.8.1.6
   S-Adenosyl-L-methionine + Dethiobiotin + Sulfur -> Biotin + 5-Deoxyadenosine + proton + L-methionine  (cytosol)
   Genes: 889251.3.233.peg
   MetaNetX MNXR81823

5. Biotin sulfoxide reductase, EC 1.-.-.-
   d-biotin d-sulfoxide + proton + Nicotinamide adenine dinucleotide - reduced -> Biotin + Water + Nicotinamide adenine dinucleotide  (cytosol)
   Genes: CJE146_RS01920
   MetaNetX MNXR26767

6. Biotin sulfoxide reductase, EC 1.-.-.-
   d-biotin d-sulfoxide + proton + Nicotinamide adenine dinucleotide phosphate - reduced -> Biotin + Water + Nicotinamide adenine dinucleotide phosphate  (cytosol)
   Genes: CJE146_RS01920
   MetaNetX MNXR26768

7. biotin-carboxyl-carrier-protein:carbon-dioxide ligase (ADP-forming)
   Holocarboxylase (biotin covalent bound to Lys residue of apoC) + ATP + Bicarbonate -> ADP + Carboxybiotin-carboxyl-carrier protein + proton + hydrogenphosphate  (cytosol)
   Genes: unknown genes and CJE146_RS04740 and CJE146_RS04745

8. Malonyl-CoA methyltransferase BioC, EC 2.1.1.197
   S-Adenosyl-L-methionine + Malonyl-CoA -> S-Adenosyl-L-homocysteine + Malonyl-CoA methyl ester  (cytosol)

9. Malonyl-CoA condensation catalyzed by FabH
   proton + Malonyl-[acyl-carrier protein] + Malonyl-CoA methyl ester -> 3-ketoglutaryl-ACP methyl ester + Carbon dioxide + Coenzyme A  (cytosol)

10. 3-ketoacyl-ACP-reductase (FabG)
   3-ketoglutaryl-ACP methyl ester + proton + Nicotinamide adenine dinucleotide phosphate - reduced -> 3-hydroxyglutaryl-ACP methyl ester + Nicotinamide adenine dinucleotide phosphate  (cytosol)

11. 3-hydroxyacyl-ACP-dehydratase (FabZ)
   3-hydroxyglutaryl-ACP methyl ester -> Enoylglutaryl-ACP methyl ester + Water  (cytosol)

12. Enoyl-ACP-reductase (FabI)
   Enoylglutaryl-ACP methyl ester + proton + Nicotinamide adenine dinucleotide phosphate - reduced -> Glutaryl-ACP methyl ester + Nicotinamide adenine dinucleotide phosphate  (cytosol)

13. Glutaryl-ACP condensation catalyzed by FabB or FabF
   Glutaryl-ACP methyl ester + proton + Malonyl-[acyl-carrier protein] -> 3-ketopimeloyl-ACP methyl ester + acyl carrier protein + Carbon dioxide  (cytosol)

14. 3-ketoacyl-ACP-reductase (FabG)
   3-ketopimeloyl-ACP methyl ester + proton + Nicotinamide adenine dinucleotide phosphate - reduced -> 3-hydroxypimeloyl-ACP methyl ester + Nicotinamide adenine dinucleotide phosphate  (cytosol)

15. 3-hydroxyacyl-ACP-dehydratase (FabZ)
   3-hydroxypimeloyl-ACP methyl ester -> Enoylpimeloyl-ACP methyl ester + Water  (cytosol)

16. Enoyl-ACP-reductase (FabI)
   Enoylpimeloyl-ACP methyl ester + proton + Nicotinamide adenine dinucleotide phosphate - reduced -> Nicotinamide adenine dinucleotide phosphate + Pimeloyl-ACP methyl ester  (cytosol)

17. Cleavage of ester from pimeloyl-ACP methyl ester (BioH), EC 3.1.1.85
   Water + Pimeloyl-ACP methyl ester -> proton + methanol + Pimeloyl-ACP  (cytosol)
   Genes: 889251.3.1081_7.peg